1263004.0 (lanl/friendlyNets), a genome-scale metabolic model of Firmicutes bacterium CAG:137: subsystems with one or two reactions
The model file names no subsystems; reactions are grouped by the subsystem or pathway that their identifiers have in BiGG, VMH, KEGG or MetaCyc, so a group may be only a fragment of its pathway.

Lysine degradation
1. L-lysine carboxy-lyase (cadaverine-forming) (rxn00322_c0), EC 4.1.1.18
   L-Lysine + H+ → Cadaverine + CO2  (cytosol)
   Genes: CDB31283.1
2. 6-Amino-2-oxohexanoate cyclation (rxn02916_c0)
   2-Oxo-6-aminocaproate → delta1-Piperideine-2-carboxylate + H2O + H+  (cytosol)

S-adenosyl-L-methionine cycle I
1. S-ribosylhomocysteine lyase (rxn05958_c0), EC 4.4.1.21
   S-Ribosylhomocysteine → Homocysteine + 4-5-dihydroxy-2-3-pentanedione  (cytosol)
   Genes: CDB30897.1

Pentose and glucuronate interconversions
1. ATP:D-xylulose 5-phosphotransferase (rxn01199_c0), EC 2.7.1.17
   D-Lyxulose + ATP → D-Xylulose5-phosphate + ADP + H+  (cytosol)
   Genes: CDB29960.1

(aminomethyl)phosphonate degradation
1. diphosphate phosphohydrolase (rxn00001_c0), EC 3.6.1.1
   H2O + PPi → 2 Phosphate + H+  (cytosol)
   Genes: CDB30769.1

Histidine metabolism
1. L-histidine ammonia-lyase (urocanate-forming) (rxn00867_c0), EC 4.3.1.3
   L-Histidine → Urocanate + NH3  (cytosol)
   Genes: CDB30299.1
2. 4-imidazolone-5-propanoate amidohydrolase (rxn01642_c0), EC 3.5.2.7
   4-Imidazolone-5-propanoate + H2O + H+ → N-Formimino-L-glutamate  (cytosol)
   Genes: CDB29446.1

Taurine and hypotaurine metabolism
1. ATP:acetate phosphotransferase (rxn00225_c0), EC 2.7.2.1, 2.7.2.15
   Acetate + ATP ⇌ Acetylphosphate + ADP  (cytosol)
   Genes: CDB29505.1
2. acetyl-CoA:phosphate acetyltransferase (rxn00173_c0), EC 2.3.1.8
   Phosphate + Acetyl-CoA ⇌ CoA + Acetylphosphate  (cytosol)
   Genes: CDB29566.1

poly(ribitol phosphate) wall teichoic acid biosynthesis I (B. subtilis)
1. UDP-N-acetyl-D-mannosamine:N-acetyl-beta-D-glucosaminyldiphosphoundecaprenol beta-1,4-N-acetylmannosaminyltransferase (rxn03852_c0), EC 2.4.1.187
   UDP-N-acetyl-D-mannosamine + Undecaprenyl diphospho N-acetyl-glucosamine ⇌ N-Acetyl-beta-D-mannosaminyl-1,4-N-acetyl-D- glucosaminyldiphosphoundecaprenol + UDP  (cytosol)
   Genes: CDB29084.1

L-lysine biosynthesis I
1. L-Aspartate-4-semialdehyde hydro-lyase (adding pyruvate and cyclizing) (rxn01644_c0), EC 4.2.1.52
   L-Aspartate4-semialdehyde + Pyruvate → Dihydrodipicolinate + 2 H2O + H+  (cytosol)
   Genes: CDB31013.1 or CDB30614.1

citrate lyase activation
1. ATP:3'-dephospho-CoA 5-triphosphoribosyltransferase (rxn09320_c0), EC 2.4.2.52, 2.7.8.25
   ATP + Dephospho-CoA → 2'-(5''-triphosphoribosyl)-3'-dephospho-CoA + Adenine  (cytosol)
   Genes: CDB30730.1

Riboflavin metabolism
1. ATP:riboflavin 5'-phosphotransferase (rxn00392_c0), EC 2.7.1.26
   Riboflavin + ATP → FMN + ADP + H+  (cytosol)
   Genes: CDB31335.1
2. ATP:FMN adenylyltransferase (rxn00122_c0), EC 2.7.7.2
   ATP + FMN → FAD + PPi  (cytosol)
   Genes: CDB31335.1

Carbon fixation in photosynthetic organisms
1. Sedoheptulose 1,7-bisphosphate D-glyceraldehyde-3-phosphate-lyase (rxn01334_c0), EC 4.1.2.-, 4.1.2.13
   Sedoheptulose 1,7-bisphosphate ⇌ D-Erythrose4-phosphate + Glycerone-phosphate  (cytosol)
   Genes: CDB30263.1
2. D-Fructose 6-phosphate:D-glyceraldehyde-3-phosphate glycolaldehyde transferase (rxn00785_c0), EC 2.2.1.1
   D-fructose-6-phosphate + Glyceraldehyde3-phosphate ⇌ D-Xylulose5-phosphate + D-Erythrose4-phosphate  (cytosol)
   Genes: CDB30090.1 or CDB30089.1

Lipoic acid metabolism
1. ATP:lipoate adenylyltransferase (rxn07584_c0), EC 2.7.7.63
   Lipoate + ATP → Lipoyl-AMP + PPi  (cytosol)
   Genes: CDB30687.1
2. ATP:lipoate adenylyltransferase (rxn15699_c0), EC 2.7.7.63
   (R)-Lipoic acid + ATP → PPi + Lipoyl-AMP  (cytosol)
   Genes: CDB30687.1

superoxide radicals degradation
1. Superoxide:superoxide oxidoreductase (rxn00206_c0), EC 1.15.1.1
   O2 + H2O2 → 2 O2- + 2 H+  (cytosol)
   Genes: CDB31276.1

C5-Branched dibasic acid metabolism
1. L-threo-3-Methylaspartate ammonia-lyase (rxn02625_c0), EC 4.3.1.2
   L-threo-3-Methylaspartate ⇌ Mesaconate + NH3  (cytosol)
   Genes: CDB31259.1
2. L-threo-3-Methylaspartate carboxy-aminomethylmutase (rxn00195_c0), EC 5.4.99.1
   L-threo-3-Methylaspartate ⇌ L-Glutamate  (cytosol)
   Genes: CDB30105.1 or CDB31258.1

Phenylalanine, tyrosine and tryptophan biosynthesis
1. 5-O-(1-Carboxyvinyl)-3-phosphoshikimate phosphate-lyase (chorismate-forming) (rxn01255_c0), EC 4.2.3.5
   5-O--1-Carboxyvinyl-3-phosphoshikimate → Chorismate + Phosphate  (cytosol)
   Genes: CDB29312.1
2. 3-Dehydroquinate hydro-lyase (rxn02213_c0), EC 4.2.1.10
   5-Dehydroquinate → 3-Dehydroshikimate + H2O  (cytosol)
   Genes: CDB30193.1

rubber biosynthesis
1. Farnesyl diphosphate:Isopentenyl diphosphate farnesyl cistransferase (rxn03843_c0), EC 2.5.1.-
   Isopentenyldiphosphate + Farnesyldiphosphate → trans,trans,cis-Geranylgeranyl diphosphate + PPi + H+  (cytosol)
   Genes: CDB29071.1

Fructose and mannose metabolism
1. D-Fructose 1-phosphate D-glyceraldehyde-3-phosphate-lyase (rxn01870_c0), EC 4.1.2.13
   D-fructose-1-phosphate ⇌ D-Glyceraldehyde + Glycerone-phosphate  (cytosol)
   Genes: CDB30263.1
2. D-mannose-6-phosphate aldose-ketose-isomerase (rxn15270_c0), EC 5.3.1.8
   D-mannose-6-phosphate → 6-O-phosphonato-beta-D-fructofuranose  (cytosol)

glycerol degradation V
1. Phosphoenolpyruvate:glycerone phosphotransferase (rxn00745_c0), EC 2.7.1.121
   Glycerone + Phosphoenolpyruvate ⇌ Pyruvate + Glycerone-phosphate  (cytosol)
   Genes: CDB30196.1

Glutathione metabolism
1. L-cysteinylglycine dipeptidase (rxn00650_c0), EC 3.4.11.1, 3.4.11.2, 3.4.11.23
   H2O + Cys-Gly ⇌ Glycine + L-Cysteine  (cytosol)
   Genes: CDB29388.1 or CDB29585.1

ATP biosynthesis
1. F(1)-ATPase (rxn08173_c0), EC 3.6.3.14, 7.1.2.2
   ADP [cytosol] + Phosphate [cytosol] + 4 H+ [extracellular space] ⇌ H2O [cytosol] + ATP [cytosol] + 3 H+ [cytosol]
   Genes: CDB30372.1 or CDB30373.1 or (CDB30375.1 and CDB30377.1 and CDB30378.1 and CDB30376.1)
2. coupling factors (F0, F1 and CF1) (rxn10042_c0), EC 3.6.3.14, 7.1.2.2
   ADP [cytosol] + Phosphate [cytosol] + 4 H+ [extracellular space] → H2O [cytosol] + ATP [cytosol] + 3 H+ [cytosol]

adenosylcobalamin biosynthesis II (aerobic)
1. S-adenosyl-L-methionine:uroporphyrinogen-III C-methyltransferase (rxn05005_c0), EC 2.1.1.107
   S-Adenosyl-L-methionine + UroporphyrinogenIII ⇌ Precorrin 1 + S-Adenosyl-homocysteine + H+  (cytosol)
   Genes: CDB31312.1
2. S-adenosyl-L-methionine:precorrin-1 C-methyltransferase (rxn05006_c0), EC 2.1.1.107
   S-Adenosyl-L-methionine + Precorrin 1 ⇌ Precorrin 2 + S-Adenosyl-homocysteine  (cytosol)
   Genes: CDB31312.1

D-Alanine metabolism
1. alanine racemase (rxn00283_c0), EC 5.1.1.1
   L-Alanine ⇌ D-Alanine  (cytosol)
   Genes: CDB30512.1 or CDB30954.1
2. D-AlanineD-Alanine ligase (ADP-forming) (rxn00851_c0), EC 6.3.2.4
   ATP + 2 D-Alanine → ADP + Phosphate + H+ + Ala-Ala  (cytosol)
   Genes: CDB30955.1 or CDB30558.1

aerobic respiration I (cytochrome c)
1. dihydronicotinamide adenine dinucleotide-coenzyme Q reductase (rxn08975_c0), EC 1.6.5.2, 1.6.5.3, 1.6.5.9
   NADH + H+ + Ubiquinone-8 → NAD + Ubiquinol-8  (cytosol)
   Genes: CDB30141.1

Sulfur metabolism
1. adenosine 3',5'-bisphosphate,sulfite:oxidized-thioredoxin oxidoreductase (3'-phosphoadenosine-5'-phosphosulfate -forming) (rxn05239_c0), EC 1.8.4.8
   3-phosphoadenylylsulfate + trdrd → Adenosine 3-5-bisphosphate + Sulfite + H+ + trdox  (cytosol)
   Genes: CDB30030.1
2. rxn40040_c0
   5 H2O + 8 Cytochrome c3+ + H2S2O3 → 2 Sulfate + 11 H+ + 8 Cytochrome c2+  (cytosol)

enterobacterial common antigen biosynthesis
1. UDP-N-acetyl-D-glucosamine:undecaprenyl-phosphate N-acetyl-D-glucosamine phosphotransferase (rxn08040_c0), EC 2.7.8.33
   UDP-N-acetylglucosamine + Undecaprenylphosphate ⇌ UMP + Undecaprenyl diphospho N-acetyl-glucosamine  (cytosol)
   Genes: CDB29100.1

Glycerolipid metabolism
1. ATP:glycerol 3-phosphotransferase (rxn00615_c0), EC 2.7.1.30
   ATP + Glycerol → ADP + H+ + Glycerol-3-phosphate  (cytosol)
   Genes: CDB31285.1
2. Glycerol:NAD+ oxidoreductase (rxn00763_c0), EC 1.1.1.-, 1.1.1.1, 1.1.1.21
   NAD + Glycerol ⇌ NADH + H+ + D-Glyceraldehyde  (cytosol)
   Genes: CDB29734.1 or CDB29757.1 or CDB29729.1

Benzoate degradation
1. 4-Carboxymuconolactone carboxy-lyase (rxn02483_c0), EC 4.1.1.44
   4-Carboxymuconolactone + H+ → 3-oxoadipate-enol-lactone + CO2  (cytosol)
   Genes: CDB30932.1

Streptomycin biosynthesis
1. ATP:D-glucose 6-phosphotransferase (rxn00216_c0), EC 2.7.1.1, 2.7.1.2
   ATP + D-Glucose → ADP + H+ + D-glucose-6-phosphate  (cytosol)
   Genes: CDB30155.1

long-chain fatty acid activation
1. acyl-coenzyme A ligase (rxn09449_c0), EC 6.2.1.3
   ATP + CoA + ocdca → strcoa + PPi + AMP + H+  (cytosol)
   Genes: CDB30057.1
2. acyl-coenzyme A ligase (rxn05736_c0), EC 6.2.1.3
   ATP + CoA + Myristic acid → Myristoyl-CoA + PPi + AMP + H+  (cytosol)
   Genes: CDB30057.1

9-decynoate biosynthesis
1. acyl-[acyl-carrier-protein] synthetase  (n-C10:0) (rxn08021_c0), EC 6.2.1.20
   Decanoate + ATP + ACP → PPi + AMP + H+ + Decanoyl-ACP  (cytosol)
   Genes: CDB29082.1

sedoheptulose bisphosphate bypass
1. ATP:Sedoheptulose 7-phosphate 1-phosphotransferase (rxn01343_c0), EC 2.7.1.11
   ATP + Sedoheptulose7-phosphate → ADP + H+ + Sedoheptulose 1,7-bisphosphate  (cytosol)
   Genes: CDB30487.1 or CDB29108.1

Folate biosynthesis
1. 7,8-dihydropteroate:L-glutamate ligase (ADP-forming) (rxn01603_c0), EC 6.3.2.12, 6.3.2.17
   Dihydropteroate + ATP + L-Glutamate → ADP + Phosphate + H+ + Dihydrofolate  (cytosol)
   Genes: CDB29512.1 and CDB29512.1
2. Tetrahydrofolate:L-glutamate gamma-ligase (ADP-forming) (rxn00689_c0), EC 6.3.2.17
   ATP + L-Glutamate + Tetrahydrofolate → THF-L-glutamate + ADP + Phosphate + H+  (cytosol)
   Genes: CDB29512.1

Sphingolipid metabolism
1. Palmitoyl-CoA:L-serine C-palmitoyltransferase (decarboxylating) (rxn00948_c0), EC 2.3.1.50
   L-Serine + H+ + Palmitoyl-CoA → 3-Dehydrosphinganine + CoA + CO2  (cytosol)
   Genes: CDB30846.1

thiamine diphosphate biosynthesis I (E. coli)
1. thiamin phosphate synthase (rxn23043_c0), EC 2.5.1.3
   (2R,5Z)-4-methyl-5-[2-(phosphonatooxy)ethylidene]-2,5-dihydro-1,3-thiazole-2-carboxylate + 2 H+ + 4-Amino-2-methyl-5-diphosphomethylpyrimidine → CO2 + PPi + Thiamine phosphate  (cytosol)
   Genes: CDB30426.1

reductive acetyl coenzyme A pathway I (homoacetogenic bacteria)
1. rxn40505_c0, EC 1.2.7.4
   2 Oxidized-ferredoxins + H2O + CO ⇌ 2 Reduced-ferredoxins + CO2 + 3 H+  (cytosol)
   Genes: CDB30709.1

S-methyl-5'-thioadenosine degradation III
1. S-methyl-5'-thioadenosine amidohydrolase (rxn16503_c0), EC 3.5.4.31
   H2O + H+ + 5-Methylthioadenosine → 5'-Deoxy-5'-methylthioinosine + NH3  (cytosol)
   Genes: CDB30228.1

methylerythritol phosphate pathway I
1. rxn43581_c0, EC 1.17.7.3
   Oxidized-flavodoxins + H2O + 1-Hydroxy-2-methyl-2-butenyl 4-diphosphate ⇌ Reduced-flavodoxins + 2 H+ + 2-C-methyl-D-erythritol2-4-cyclodiphosphate  (cytosol)
   Genes: CDB30705.1 or CDB30706.1

UDP-N-acetyl-beta-L-fucosamine biosynthesis
1. UDP-2-acetamido-2,6-dideoxy-beta-L-talose 2-epimerase (rxn40418_c0), EC 5.1.3.28
   UDP-2-acetamido-2,6-dideoxy-beta-L-talose ⇌ UDP-2-acetamido-2,6-dideoxy-L-galactose(2-)  (cytosol)
   Genes: CDB29756.1

glycogen degradation I
1. maltodextrin phosphorylase (rxn26127_c0), EC 2.4.1.1
   Phosphate + Maltotetraose → Amylotriose + Glucose-1-phosphate  (cytosol)
   Genes: CDB29720.1

Nitrogen metabolism
1. carbamate hydro-lyase (rxn05064_c0), EC 3.5.1.110, 4.2.1.104
   Carbamate + 2 H+ → CO2 + NH3  (cytosol)
2. ammonia:ferricytochrome-c oxidoreductase (rxn03978_c0), EC 1.7.2.2
   2 H2O + NH3 + 6 Cytochrome c3+ → 8 H+ + Nitrite + 6 Cytochrome c2+  (cytosol)

Valine, leucine and isoleucine biosynthesis
1. 2-Oxo-4-methyl-3-carboxypentanoate decarboxylation (rxn01208_c0)
   2-isopropyl-3-oxosuccinate + H+ → CO2 + 4MOP  (cytosol)

Tryptophan metabolism
1. rxn02989 (rxn02989_c0)
   2-Amino-3-carboxymuconate semialdehyde → Quinolinate + H2O  (cytosol)

L-lysine degradation VII
1. RXN-8243 (rxn24718_c0)
   H2O2 + 2-Oxo-6-aminocaproate → 5-Aminopentanoate + H2O + CO2  (cytosol)

trehalose biosynthesis I
1. UDPglucose:D-glucose-6-phosphate 1-alpha-D-glucosyltransferase (rxn00605_c0), EC 2.4.1.15
   UDP + Trehalose 6-phosphate → UDP-glucose + D-glucose-6-phosphate  (cytosol)

pyridoxal 5'-phosphate biosynthesis II
1. pyridoxal 5'-phosphate synthase (glutamine hydrolyzing) (rxn21635_c0), EC 4.3.3.6
   L-Glutamine + ribose-5-phosphate + Glyceraldehyde3-phosphate → 3 H2O + Phosphate + Pyridoxal phosphate + L-Glutamate + H+  (cytosol)

L-methionine biosynthesis I
1. rxn41492_c0
   Dehydroalanine → 2-iminiopropanoate  (cytosol)
2. rxn44493_c0
   H2O + 2-iminiopropanoate → NH3 + Pyruvate  (cytosol)

assimilatory sulfate reduction II
1. SULFITE-REDUCTASE-FERREDOXIN-RXN (rxn27266_c0), EC 1.8.7.1
   H2S + 3 H2O + 6 Oxidized-ferredoxins → 6 H+ + Sulfite + 6 Reduced-ferredoxins  (cytosol)

L-cysteine degradation II
1. rxn47875_c0
   L-Cysteine → H+ + H2S + Dehydroalanine  (cytosol)